NAD Metabolism in an organism or community that the file does not name
Subsystem of SRR9205539.asm1 (Gibbons-Lab/2021_microbiome_course_data), a genome-scale metabolic model of an organism or community that the file does not name. It holds 6 reactions and 6 genes.
The model file names no subsystems; reactions are grouped by the subsystem or pathway that their identifiers have in BiGG, VMH, KEGG or MetaCyc, so a group may be only a fragment of its pathway.

reaction | equation | compartment | EC | gene rule | PMID
DNADDP: Deamino-NAD+ nucleotidohydrolase | Deamino-NAD+ + H2O -> AMP + 2 H+ + Nicotinate D-ribonucleotide | cytosol | 3.6.1.22, 3.6.1.9 | k141_32_3 | -
NT5C: 5'-nucleotidase | H2O + Nicotinate D-ribonucleotide -> Nicotinate D-ribonucleoside + Phosphate | cytosol | 3.1.3.-, 3.1.3.5 | k141_63_166 | -
NADS2: Nicotinate-mononucleotide adenylyltransferase | ATP + Deamino-NAD+ + L-Glutamine + H2O -> AMP + L-Glutamate + H+ + NAD+ + Diphosphate | cytosol | 6.3.5.1 | k141_12_35 or k141_9_44 | -
NMNHYD: Nicotinamide ribonucleotide phosphohydrolase | H2O + NMN -> Phosphate + N Ribosylnicotinamide | cytosol | 3.1.3.-, 3.1.3.5 | k141_63_166 | -
PNP: Purine nucleoside phosphorylase | Phosphate + N Ribosylnicotinamide <-> H+ + Nicotinamide + Alpha-D-Ribose 1-phosphate | cytosol | 2.4.2.1 | k141_69_23 or k141_73_68 | -
NP1: Nucleotide phosphatase | H+ + Nicotinate + Alpha-D-Ribose 1-phosphate -> Nicotinate D-ribonucleoside + Phosphate | cytosol | 2.4.2.1 | k141_73_68 | -

Genes: k141_32_3, k141_12_35, k141_9_44, k141_63_166, k141_73_68, k141_69_23